# Biosynthesis of secondary metabolites - Spiribacter sp. 2438 (part 1 of 2)
KEGG pathway spiz01110
Organism: Spiribacter sp. 2438 (Prokaryotes > Bacteria > other Gammaproteobacteria > Spiribacter)
The steps and any description are KEGG's general ones. This genome's genes are matched to them by orthology.
Class: Pathway map

[Valine/isoleucine biosynthesis, pyruvate => valine / 2-oxobutanoate => isoleucine (module M00019, complete in this genome)]
(1) Pyruvate <=> (S)-2-Acetolactate. (S)-2-Acetolactate + CO2 <=> 2 Pyruvate (R00226, EC 2.2.1.6). Catalysed by acetolactate synthase I/II/III large subunit: ilvB (GJ672_07175); acetolactate synthase I/III small subunit: ilvN (GJ672_02530).
(2) (S)-2-Acetolactate <=> 3-Hydroxy-3-methyl-2-oxobutanoic acid (R05071, EC 1.1.1.86). Catalysed by ketol-acid reductoisomerase: ilvC (GJ672_02535).
(3) 3-Hydroxy-3-methyl-2-oxobutanoic acid <=> (R)-2,3-Dihydroxy-3-methylbutanoate. (R)-2,3-Dihydroxy-3-methylbutanoate + NADP+ <=> 3-Hydroxy-3-methyl-2-oxobutanoic acid + NADPH + H+ (R04440, EC 1.1.1.86). Catalysed by ketol-acid reductoisomerase: ilvC.
Alternative to steps 2-3: (S)-2-Acetolactate => (R)-2,3-Dihydroxy-3-methylbutanoate. (R)-2,3-Dihydroxy-3-methylbutanoate + NADP+ <=> (S)-2-Acetolactate + NADPH + H+ (R04439, EC 1.1.1.86). Catalysed by ketol-acid reductoisomerase: ilvC.
(4) (R)-2,3-Dihydroxy-3-methylbutanoate <=> 3-Methyl-2-oxobutanoic acid. (R)-2,3-Dihydroxy-3-methylbutanoate <=> 3-Methyl-2-oxobutanoic acid + H2O (R04441, EC 4.2.1.9). Catalysed by dihydroxy-acid dehydratase: ilvD (GJ672_01590).
(5) 3-Methyl-2-oxobutanoic acid <=> L-Valine. L-Valine + 2-Oxoglutarate <=> 3-Methyl-2-oxobutanoic acid + L-Glutamate (R01214, EC 2.6.1.42). Catalysed by branched-chain amino acid aminotransferase: GJ672_00800.
(6) New starting compound: 2-Oxobutanoate <=> (S)-2-Aceto-2-hydroxybutanoate. Pyruvate + 2-Oxobutanoate <=> (S)-2-Aceto-2-hydroxybutanoate + CO2 (R08648, EC 2.2.1.6). Catalysed by acetolactate synthase I/II/III large subunit: ilvB; acetolactate synthase I/III small subunit: ilvN.
(7) (S)-2-Aceto-2-hydroxybutanoate <=> (R)-3-Hydroxy-3-methyl-2-oxopentanoate (R05069, EC 1.1.1.86). Catalysed by ketol-acid reductoisomerase: ilvC.
(8) (R)-3-Hydroxy-3-methyl-2-oxopentanoate <=> (R)-2,3-Dihydroxy-3-methylpentanoate. (R)-2,3-Dihydroxy-3-methylpentanoate + NADP+ <=> (R)-3-Hydroxy-3-methyl-2-oxopentanoate + NADPH + H+ (R05068, EC 1.1.1.86). Catalysed by ketol-acid reductoisomerase: ilvC.
(9) (R)-2,3-Dihydroxy-3-methylpentanoate <=> (S)-3-Methyl-2-oxopentanoic acid. (R)-2,3-Dihydroxy-3-methylpentanoate <=> (S)-3-Methyl-2-oxopentanoic acid + H2O (R05070, EC 4.2.1.9). Catalysed by dihydroxy-acid dehydratase: ilvD.
(10) (S)-3-Methyl-2-oxopentanoic acid <=> L-Isoleucine. L-Isoleucine + 2-Oxoglutarate <=> (S)-3-Methyl-2-oxopentanoic acid + L-Glutamate (R02199, EC 2.6.1.42). Catalysed by branched-chain amino acid aminotransferase: GJ672_00800.

[Histidine biosynthesis, PRPP => histidine (module M00026, complete in this genome)]
(1) 5-Phospho-alpha-D-ribose 1-diphosphate <=> 1-(5-Phospho-D-ribosyl)-ATP. 1-(5-Phospho-D-ribosyl)-ATP + Diphosphate <=> ATP + 5-Phospho-alpha-D-ribose 1-diphosphate (R01071, EC 2.4.2.17). Catalysed by ATP phosphoribosyltransferase: GJ672_07800; ATP phosphoribosyltransferase regulatory subunit: GJ672_02685.
(2) 1-(5-Phospho-D-ribosyl)-ATP <=> Phosphoribosyl-AMP. 1-(5-Phospho-D-ribosyl)-ATP + H2O <=> Phosphoribosyl-AMP + Diphosphate (R04035, EC 3.6.1.31). Catalysed by phosphoribosyl-ATP pyrophosphohydrolase: GJ672_00420.
(3) Phosphoribosyl-AMP <=> 5-(5-Phospho-D-ribosylaminoformimino)-1-(5-phosphoribosyl)-imidazole-4-carboxamide. Phosphoribosyl-AMP + H2O <=> 5-(5-Phospho-D-ribosylaminoformimino)-1-(5-phosphoribosyl)-imidazole-4-carboxamide (R04037, EC 3.5.4.19). Catalysed by phosphoribosyl-AMP cyclohydrolase: hisI (GJ672_00415).
(4) 5-(5-Phospho-D-ribosylaminoformimino)-1-(5-phosphoribosyl)-imidazole-4-carboxamide <=> N-(5'-Phospho-D-1'-ribulosylformimino)-5-amino-1-(5''-phospho-D-ribosyl)-4-imidazolecarboxamide (R04640, EC 5.3.1.16). Catalysed by phosphoribosylformimino-5-aminoimidazole carboxamide ribotide isomerase: hisA (GJ672_00405).
(5) N-(5'-Phospho-D-1'-ribulosylformimino)-5-amino-1-(5''-phospho-D-ribosyl)-4-imidazolecarboxamide <=> D-erythro-1-(Imidazol-4-yl)glycerol 3-phosphate. N-(5'-Phospho-D-1'-ribulosylformimino)-5-amino-1-(5''-phospho-D-ribosyl)-4-imidazolecarboxamide + L-Glutamine <=> D-erythro-1-(Imidazol-4-yl)glycerol 3-phosphate + 1-(5'-Phosphoribosyl)-5-amino-4-imidazolecarboxamide + L-Glutamate (R04558, EC 4.3.2.10). Catalysed by imidazole glycerol-phosphate synthase subunit HisF: hisF (GJ672_00410); imidazole glycerol-phosphate synthase subunit HisH: hisH (GJ672_00400).
(6) D-erythro-1-(Imidazol-4-yl)glycerol 3-phosphate <=> 3-(Imidazol-4-yl)-2-oxopropyl phosphate. D-erythro-1-(Imidazol-4-yl)glycerol 3-phosphate <=> 3-(Imidazol-4-yl)-2-oxopropyl phosphate + H2O (R03457, EC 4.2.1.19). Catalysed by imidazoleglycerol-phosphate dehydratase: hisB (GJ672_00395).
(7) 3-(Imidazol-4-yl)-2-oxopropyl phosphate <=> L-Histidinol phosphate. L-Histidinol phosphate + 2-Oxoglutarate <=> 3-(Imidazol-4-yl)-2-oxopropyl phosphate + L-Glutamate (R03243, EC 2.6.1.9). Catalysed by histidinol-phosphate aminotransferase: hisC (GJ672_06625).
(8) L-Histidinol phosphate <=> L-Histidinol. L-Histidinol phosphate + H2O <=> L-Histidinol + Orthophosphate (R03013, EC 3.1.3.15). Catalysed by histidinol-phosphatase: GJ672_08535.
(9) L-Histidinol <=> L-Histidinal. L-Histidinol + NAD+ <=> L-Histidinal + NADH + H+ (R03012, EC 1.1.1.23). Catalysed by histidinol dehydrogenase: hisD (GJ672_07795).
(10) L-Histidinal <=> L-Histidine. L-Histidinal + H2O + NAD+ <=> L-Histidine + NADH + H+ (R01163, EC 1.1.1.23). Catalysed by histidinol dehydrogenase: hisD.

[Heme biosynthesis, plants and bacteria, glutamate => heme (module M00121, complete in this genome)]
(1) L-Glutamate <=> L-Glutamyl-tRNA(Glu). tRNA(Glu) + L-Glutamate + ATP <=> L-Glutamyl-tRNA(Glu) + Diphosphate + AMP (R05578, EC 6.1.1.17). Catalysed by glutamyl-tRNA synthetase: gltX (GJ672_06555), GJ672_07230.
(2) L-Glutamyl-tRNA(Glu) <=> (S)-4-Amino-5-oxopentanoate. L-Glutamyl-tRNA(Glu) + NADPH + H+ <=> (S)-4-Amino-5-oxopentanoate + tRNA(Glu) + NADP+ (R04109, EC 1.2.1.70). Catalysed by glutamyl-tRNA reductase: GJ672_07945.
(3) (S)-4-Amino-5-oxopentanoate <=> 5-Aminolevulinate. 5-Aminolevulinate <=> (S)-4-Amino-5-oxopentanoate (R02272, EC 5.4.3.8). Catalysed by glutamate-1-semialdehyde 2,1-aminomutase: hemL (GJ672_08620).
(4) 5-Aminolevulinate <=> Porphobilinogen. 2 5-Aminolevulinate <=> Porphobilinogen + 2 H2O (R00036, EC 4.2.1.24). Catalysed by porphobilinogen synthase: hemB (GJ672_01360).
(5) Porphobilinogen <=> Hydroxymethylbilane. 4 Porphobilinogen + H2O <=> Hydroxymethylbilane + 4 Ammonia (R00084, EC 2.5.1.61). Catalysed by hydroxymethylbilane synthase: hemC (GJ672_00155).
(6) Hydroxymethylbilane <=> Uroporphyrinogen III. Hydroxymethylbilane <=> Uroporphyrinogen III + H2O (R03165, EC 4.2.1.75). Catalysed by uroporphyrinogen-III synthase: GJ672_00160.
(7) Uroporphyrinogen III <=> Coproporphyrinogen III. Uroporphyrinogen III <=> Coproporphyrinogen III + 4 CO2 (R03197, EC 4.1.1.37). Catalysed by uroporphyrinogen decarboxylase: hemE (GJ672_01370).
(8) Coproporphyrinogen III <=> Protoporphyrinogen IX. Coproporphyrinogen III + Oxygen <=> Protoporphyrinogen IX + 2 CO2 + 2 H2O (R03220, EC 1.3.3.3). Catalysed by coproporphyrinogen III oxidase: hemF (GJ672_00215). Alternatively: Coproporphyrinogen III + 2 S-Adenosyl-L-methionine <=> Protoporphyrinogen IX + 2 CO2 + 2 L-Methionine + 2 5'-Deoxyadenosine (R06895, EC 1.3.98.3). Catalysed by oxygen-independent coproporphyrinogen III oxidase: hemN (GJ672_08550).
(9) Protoporphyrinogen IX => Protoporphyrin. Protoporphyrinogen IX + 3 Acceptor <=> Protoporphyrin + 3 Reduced acceptor (R12605, EC 1.3.99.-). Catalysed by protoporphyrinogen IX oxidase: hemJ (GJ672_08515).
(10) Protoporphyrin <=> Heme. Protoporphyrin + Fe2+ <=> Heme + 2 H+ (R00310, EC 4.98.1.1). Catalysed by protoporphyrin/coproporphyrin ferrochelatase: GJ672_00875.

[Riboflavin biosynthesis, plants and bacteria, GTP => riboflavin/FMN/FAD (module M00125, complete in this genome)]
(1) GTP <=> 2,5-Diamino-6-(5-phospho-D-ribosylamino)pyrimidin-4(3H)-one. GTP + 4 H2O <=> Formate + 2,5-Diamino-6-(5-phospho-D-ribosylamino)pyrimidin-4(3H)-one + 2 Orthophosphate (R00425, EC 3.5.4.25). Catalysed by GTP cyclohydrolase II: ribA (GJ672_06880), ribA (GJ672_08805); 3,4-dihydroxy 2-butanone 4-phosphate synthase / GTP cyclohydrolase II: ribB (GJ672_02340).
(2) 2,5-Diamino-6-(5-phospho-D-ribosylamino)pyrimidin-4(3H)-one <=> 5-Amino-6-(5'-phosphoribosylamino)uracil. 2,5-Diamino-6-(5-phospho-D-ribosylamino)pyrimidin-4(3H)-one + H2O <=> 5-Amino-6-(5'-phosphoribosylamino)uracil + Ammonia (R03459, EC 3.5.4.26). Catalysed by diaminohydroxyphosphoribosylaminopyrimidine deaminase / 5-amino-6-(5-phosphoribosylamino)uracil reductase: ribD (GJ672_02330).
(3) 5-Amino-6-(5'-phosphoribosylamino)uracil <=> 5-Amino-6-(5'-phospho-D-ribitylamino)uracil. 5-Amino-6-(5'-phospho-D-ribitylamino)uracil + NADP+ <=> 5-Amino-6-(5'-phosphoribosylamino)uracil + NADPH + H+ (R03458, EC 1.1.1.193). Catalysed by diaminohydroxyphosphoribosylaminopyrimidine deaminase / 5-amino-6-(5-phosphoribosylamino)uracil reductase: ribD.
(4) 5-Amino-6-(5'-phospho-D-ribitylamino)uracil <=> 5-Amino-6-(1-D-ribitylamino)uracil. 5-Amino-6-(5'-phospho-D-ribitylamino)uracil + H2O <=> 5-Amino-6-(1-D-ribitylamino)uracil + Orthophosphate (R07280, EC 3.1.3.104). Catalysed by FMN hydrolase / 5-amino-6-(5-phospho-D-ribitylamino)uracil phosphatase: GJ672_07125.
(5) New starting compound: D-Ribulose 5-phosphate <=> L-3,4-Dihydroxybutan-2-one 4-phosphate. D-Ribulose 5-phosphate <=> L-3,4-Dihydroxybutan-2-one 4-phosphate + Formate (R07281, EC 4.1.99.12). Catalysed by 3,4-dihydroxy 2-butanone 4-phosphate synthase / GTP cyclohydrolase II: ribB.
(6) 5-Amino-6-(1-D-ribitylamino)uracil + L-3,4-Dihydroxybutan-2-one 4-phosphate <=> 6,7-Dimethyl-8-(D-ribityl)lumazine. 5-Amino-6-(1-D-ribitylamino)uracil + L-3,4-Dihydroxybutan-2-one 4-phosphate <=> 6,7-Dimethyl-8-(D-ribityl)lumazine + 2 H2O + Orthophosphate (R04457, EC 2.5.1.78). Catalysed by 6,7-dimethyl-8-ribityllumazine synthase: ribE (GJ672_02345).
(7) 6,7-Dimethyl-8-(D-ribityl)lumazine <=> Riboflavin. 2 6,7-Dimethyl-8-(D-ribityl)lumazine <=> Riboflavin + 5-Amino-6-(1-D-ribitylamino)uracil (R00066, EC 2.5.1.9). Catalysed by riboflavin synthase: GJ672_02335.
(8) Riboflavin <=> FMN. ATP + Riboflavin <=> ADP + FMN (R00549, EC 2.7.1.26). Catalysed by riboflavin kinase / FMN adenylyltransferase: GJ672_07560.
(9) FMN <=> FAD. ATP + FMN <=> Diphosphate + FAD (R00161, EC 2.7.7.2). Catalysed by riboflavin kinase / FMN adenylyltransferase: GJ672_07560.

[Siroheme biosynthesis, glutamyl-tRNA => siroheme (module M00846, complete in this genome)]
(1) L-Glutamyl-tRNA(Glu) <=> (S)-4-Amino-5-oxopentanoate. Reaction R04109 (GJ672_07945), as in step 2 of module M00121.
(2) (S)-4-Amino-5-oxopentanoate <=> 5-Aminolevulinate. Reaction R02272 (hemL), as in step 3 of module M00121.
(3) 5-Aminolevulinate <=> Porphobilinogen. Reaction R00036 (hemB), as in step 4 of module M00121.
(4) Porphobilinogen <=> Hydroxymethylbilane. Reaction R00084 (hemC), as in step 5 of module M00121.
(5) Hydroxymethylbilane <=> Uroporphyrinogen III. Reaction R03165 (GJ672_00160), as in step 6 of module M00121.
(6) Uroporphyrinogen III <=> Precorrin 2. 2 S-Adenosyl-L-methionine + Uroporphyrinogen III <=> 2 S-Adenosyl-L-homocysteine + Precorrin 2 (R03194, EC 2.1.1.107). Catalysed by uroporphyrin-III C-methyltransferase / precorrin-2 dehydrogenase / sirohydrochlorin ferrochelatase: cobA (GJ672_04995); uroporphyrin-III C-methyltransferase: GJ672_00165.
(7) Precorrin 2 <=> Sirohydrochlorin. Precorrin 2 + NAD+ <=> Sirohydrochlorin + NADH + H+ (R03947, EC 1.3.1.76). Catalysed by uroporphyrin-III C-methyltransferase / precorrin-2 dehydrogenase / sirohydrochlorin ferrochelatase: cobA.
(8) Sirohydrochlorin <=> Siroheme. Siroheme + 2 H+ <=> Fe2+ + Sirohydrochlorin (R02864, EC 4.99.1.4). Catalysed by uroporphyrin-III C-methyltransferase / precorrin-2 dehydrogenase / sirohydrochlorin ferrochelatase: cobA.

[Shikimate pathway, phosphoenolpyruvate + erythrose-4P => chorismate (module M00022, complete in this genome)]
(1) Phosphoenolpyruvate + D-Erythrose 4-phosphate <=> 2-Dehydro-3-deoxy-D-arabino-heptonate 7-phosphate. Phosphoenolpyruvate + D-Erythrose 4-phosphate + H2O <=> 2-Dehydro-3-deoxy-D-arabino-heptonate 7-phosphate + Orthophosphate (R01826, EC 2.5.1.54). Catalysed by 3-deoxy-7-phosphoheptulonate synthase: GJ672_07960.
(2) 2-Dehydro-3-deoxy-D-arabino-heptonate 7-phosphate <=> 3-Dehydroquinate. 2-Dehydro-3-deoxy-D-arabino-heptonate 7-phosphate <=> 3-Dehydroquinate + Orthophosphate (R03083, EC 4.2.3.4). Catalysed by 3-dehydroquinate synthase: aroB (GJ672_01390).
(3) 3-Dehydroquinate <=> 3-Dehydroshikimate. 3-Dehydroquinate <=> 3-Dehydroshikimate + H2O (R03084, EC 4.2.1.10). Catalysed by 3-dehydroquinate dehydratase II: aroQ (GJ672_00645).
(4) 3-Dehydroshikimate <=> Shikimate. Shikimate + NADP+ <=> 3-Dehydroshikimate + NADPH + H+ (R02413, EC 1.1.1.25). Catalysed by shikimate dehydrogenase: aroE (GJ672_01355).
(5) Shikimate <=> Shikimate 3-phosphate. ATP + Shikimate <=> ADP + Shikimate 3-phosphate (R02412, EC 2.7.1.71). Catalysed by shikimate kinase: GJ672_01395, GJ672_02450.
(6) Shikimate 3-phosphate <=> 5-O-(1-Carboxyvinyl)-3-phosphoshikimate. Phosphoenolpyruvate + Shikimate 3-phosphate <=> Orthophosphate + 5-O-(1-Carboxyvinyl)-3-phosphoshikimate (R03460, EC 2.5.1.19). Catalysed by 3-phosphoshikimate 1-carboxyvinyltransferase: aroA (GJ672_03385).
(7) 5-O-(1-Carboxyvinyl)-3-phosphoshikimate <=> Chorismate. 5-O-(1-Carboxyvinyl)-3-phosphoshikimate <=> Chorismate + Orthophosphate (R01714, EC 4.2.3.5). Catalysed by chorismate synthase: aroC (GJ672_07340).

[Glyoxylate cycle (module M00012, complete in this genome)]
(1) Acetyl-CoA + Oxaloacetate <=> Citrate. Citrate + CoA <=> Acetyl-CoA + H2O + Oxaloacetate (R00351, EC 2.3.3.1, 2.3.3.5). Catalysed by citrate synthase: GJ672_01430; 2-methylcitrate synthase: prpC (GJ672_00455).
(2) Citrate <=> cis-Aconitate. Citrate <=> cis-Aconitate + H2O (R01325, EC 4.2.1.3). Catalysed by aconitate hydratase A / 2-methylisocitrate dehydratase: acnA (GJ672_06710).
(3) cis-Aconitate <=> Isocitrate. Isocitrate <=> cis-Aconitate + H2O (R01900, EC 4.2.1.3). Catalysed by aconitate hydratase A / 2-methylisocitrate dehydratase: acnA.
(4) Isocitrate <=> Glyoxylate. Isocitrate <=> Succinate + Glyoxylate (R00479, EC 4.1.3.1). Catalysed by isocitrate/methylisocitrate lyase: aceA (GJ672_00525).
(5) Acetyl-CoA + Glyoxylate <=> (S)-Malate. (S)-Malate + CoA <=> Acetyl-CoA + H2O + Glyoxylate (R00472, EC 2.3.3.9). Catalysed by malate synthase: GJ672_06715.
(6) (S)-Malate <=> Oxaloacetate. (S)-Malate + NAD+ <=> Oxaloacetate + NADH + H+ (R00342, EC 1.1.1.37). Catalysed by malate dehydrogenase: GJ672_08215.

[Threonine biosynthesis, aspartate => homoserine => threonine (module M00018, complete in this genome)]
(1) L-Aspartate <=> 4-Phospho-L-aspartate. ATP + L-Aspartate <=> ADP + 4-Phospho-L-aspartate (R00480, EC 2.7.2.4). Catalysed by aspartate kinase: GJ672_04085.
(2) 4-Phospho-L-aspartate <=> L-Aspartate 4-semialdehyde. L-Aspartate 4-semialdehyde + Orthophosphate + NADP+ <=> 4-Phospho-L-aspartate + NADPH + H+ (R02291, EC 1.2.1.11). Catalysed by aspartate-semialdehyde dehydrogenase: asd (GJ672_07315).
(3) L-Aspartate 4-semialdehyde <=> L-Homoserine. L-Homoserine + NAD+ <=> L-Aspartate 4-semialdehyde + NADH + H+ (R01773, EC 1.1.1.3). Catalysed by homoserine dehydrogenase: GJ672_04695. Alternatively: L-Homoserine + NADP+ <=> L-Aspartate 4-semialdehyde + NADPH + H+ (R01775, EC 1.1.1.3). Catalysed by homoserine dehydrogenase: GJ672_04695.
(4) L-Homoserine <=> O-Phospho-L-homoserine. ATP + L-Homoserine <=> ADP + O-Phospho-L-homoserine (R01771, EC 2.7.1.39). Catalysed by phosphoserine / homoserine phosphotransferase: thrH (GJ672_06440).
(5) O-Phospho-L-homoserine <=> L-Threonine. O-Phospho-L-homoserine + H2O <=> L-Threonine + Orthophosphate (R01466, EC 4.2.3.1). Catalysed by threonine synthase: GJ672_04690.

[Lycopene biosynthesis, geranylgeranyl-PP => lycopene (module M00097, complete in this genome)]
(1) Geranylgeranyl diphosphate <=> Prephytoene diphosphate. 2 Geranylgeranyl diphosphate <=> Diphosphate + Prephytoene diphosphate (R02065, EC 2.5.1.32). Catalysed by 15-cis-phytoene synthase: GJ672_03335, GJ672_05080.
(2) Prephytoene diphosphate <=> 15-cis-Phytoene. Prephytoene diphosphate <=> Diphosphate + 15-cis-Phytoene (R04218, EC 2.5.1.32). Catalysed by 15-cis-phytoene synthase: GJ672_03335, GJ672_05080.
(3) 15-cis-Phytoene <=> 15,9'-dicis-Phytofluene. Reaction R09653. No gene is listed for this step.
(4) 15,9'-dicis-Phytofluene <=> 9,15,9'-tricis-zeta-Carotene. Reaction R09654. No gene is listed for this step.
(5) 9,15,9'-tricis-zeta-Carotene <=> 9,9'-dicis-zeta-Carotene. Reaction R09655. No gene is listed for this step.
(6) 9,9'-dicis-zeta-Carotene <=> 7,9,9'-tricis-Neurosporene. Reaction R09656. No gene is listed for this step.
(7) 7,9,9'-tricis-Neurosporene <=> 7,9,7',9'-tetracis-Lycopene. Reaction R09658. No gene is listed for this step.
(8) 7,9,7',9'-tetracis-Lycopene <=> Lycopene. Reaction R07512. No gene is listed for this step.
(9) From the product of step 2: 15-cis-Phytoene <=> all-trans-Phytofluene. 15-cis-Phytoene + Acceptor <=> all-trans-Phytofluene + Reduced acceptor (R09692, EC 1.3.99.28, 1.3.99.29, 1.3.99.31). Catalysed by phytoene desaturase: crtI (GJ672_05075).
(10) all-trans-Phytofluene <=> all-trans-zeta-Carotene. all-trans-Phytofluene + Acceptor <=> all-trans-zeta-Carotene + Reduced acceptor (R04787, EC 1.3.99.28, 1.3.99.29, 1.3.99.31). Catalysed by phytoene desaturase: crtI.
(11) all-trans-zeta-Carotene <=> all-trans-Neurosporene. all-trans-zeta-Carotene + Reduced acceptor + Oxygen <=> all-trans-Neurosporene + 2 H2O + Acceptor (R04798, EC 1.3.99.26, 1.3.99.28, 1.3.99.31). Catalysed by phytoene desaturase: crtI.
(12) all-trans-Neurosporene <=> Lycopene. all-trans-Neurosporene + Reduced acceptor + Oxygen <=> Lycopene + Acceptor + 2 H2O (R04800, EC 1.3.99.26, 1.3.99.31). Catalysed by phytoene desaturase: crtI.

[Leucine biosynthesis, 2-oxoisovalerate => 2-oxoisocaproate (module M00432, complete in this genome)]
(1) 3-Methyl-2-oxobutanoic acid + Acetyl-CoA <=> alpha-Isopropylmalate. alpha-Isopropylmalate + CoA <=> Acetyl-CoA + 3-Methyl-2-oxobutanoic acid + H2O (R01213, EC 2.3.3.13). Catalysed by 2-isopropylmalate synthase: GJ672_02545, leuA (GJ672_06790).
(2) alpha-Isopropylmalate <=> (2R,3S)-3-Isopropylmalate. alpha-Isopropylmalate <=> 2-Isopropylmaleate + H2O (R03968, EC 4.2.1.33). Catalysed by 3-isopropylmalate/(R)-2-methylmalate dehydratase large subunit: leuC (GJ672_07330); 3-isopropylmalate/(R)-2-methylmalate dehydratase small subunit: leuD (GJ672_07325). Then: (2R,3S)-3-Isopropylmalate <=> 2-Isopropylmaleate + H2O (R04001, EC 4.2.1.33). Catalysed by 3-isopropylmalate/(R)-2-methylmalate dehydratase large subunit: leuC; 3-isopropylmalate/(R)-2-methylmalate dehydratase small subunit: leuD.
(3) (2R,3S)-3-Isopropylmalate => 4-Methyl-2-oxopentanoate. (2R,3S)-3-Isopropylmalate + NAD+ <=> (2S)-2-Isopropyl-3-oxosuccinate + NADH + H+ (R04426, EC 1.1.1.85). Catalysed by 3-isopropylmalate dehydrogenase: leuB (GJ672_07320). Then: 4-Methyl-2-oxopentanoate + CO2 <=> (2S)-2-Isopropyl-3-oxosuccinate (R01652). Non-enzymatic.

[Ubiquinone biosynthesis, prokaryotes, chorismate (+ polyprenyl-PP) => ubiquinol (module M00117, partly present)]
(1) Chorismate <=> 4-Hydroxybenzoate. 4-Hydroxybenzoate + Pyruvate <=> Chorismate (R01302, EC 4.1.3.40). Catalysed by chorismate lyase: GJ672_01490.
(2) 4-Hydroxybenzoate + all-trans-Polyprenyl diphosphate <=> 4-Hydroxy-3-polyprenylbenzoate. all-trans-Polyprenyl diphosphate + 4-Hydroxybenzoate <=> 4-Hydroxy-3-polyprenylbenzoate + Diphosphate (R05000, EC 2.5.1.39). Catalysed by 4-hydroxybenzoate polyprenyltransferase: GJ672_01495.
(3) 4-Hydroxy-3-polyprenylbenzoate <=> 2-Polyprenylphenol. 2-Polyprenylphenol + CO2 <=> 4-Hydroxy-3-polyprenylbenzoate (R04985, EC 4.1.1.98). Catalysed by 4-hydroxy-3-polyprenylbenzoate decarboxylase: ubiD (GJ672_01295); flavin prenyltransferase: GJ672_08610.
(4) 2-Polyprenylphenol <=> 2-Polyprenyl-6-hydroxyphenol. Reaction R08768. No gene is listed for this step.
(5) 2-Polyprenyl-6-hydroxyphenol <=> 2-Polyprenyl-6-methoxyphenol. 2-Polyprenyl-6-hydroxyphenol + S-Adenosyl-L-methionine <=> 2-Polyprenyl-6-methoxyphenol + S-Adenosyl-L-homocysteine (R08769, EC 2.1.1.222). Catalysed by 2-polyprenyl-6-hydroxyphenyl methylase / 3-demethylubiquinone-9 3-methyltransferase: ubiG (GJ672_03345), ubiG (GJ672_06965).
(6) 2-Polyprenyl-6-methoxyphenol <=> 2-Methoxy-6-all-trans-polyprenyl-1,4-benzoquinol. 2-Polyprenyl-6-methoxyphenol + Oxygen <=> 2-Methoxy-6-all-trans-polyprenyl-1,4-benzoquinol + H2O (R12658, EC 1.14.13.-). Catalysed by 2-octaprenyl-6-methoxyphenol hydroxylase: GJ672_06270, GJ672_09200.
(7) 2-Methoxy-6-all-trans-polyprenyl-1,4-benzoquinol <=> 5-Methoxy-2-methyl-3-(all-trans-polyprenyl)benzene-1,4-diol. S-Adenosyl-L-methionine + 2-Methoxy-6-all-trans-polyprenyl-1,4-benzoquinol <=> S-Adenosyl-L-homocysteine + 5-Methoxy-2-methyl-3-(all-trans-polyprenyl)benzene-1,4-diol (R09737, EC 2.1.1.201). Catalysed by demethylmenaquinone methyltransferase / 2-methoxy-6-polyprenyl-1,4-benzoquinol methylase: GJ672_00095.
(8) 5-Methoxy-2-methyl-3-(all-trans-polyprenyl)benzene-1,4-diol <=> 3-Demethylubiquinol. 5-Methoxy-2-methyl-3-(all-trans-polyprenyl)benzene-1,4-diol + Reduced acceptor + Oxygen <=> 3-Demethylubiquinol + Acceptor + H2O (R12067, EC 1.14.99.60). Catalysed by 3-demethoxyubiquinol 3-hydroxylase: ubiF (GJ672_06520).
(9) 3-Demethylubiquinol <=> Ubiquinol. S-Adenosyl-L-methionine + 3-Demethylubiquinol <=> S-Adenosyl-L-homocysteine + Ubiquinol (R12657, EC 2.1.1.64). Catalysed by 2-polyprenyl-6-hydroxyphenyl methylase / 3-demethylubiquinone-9 3-methyltransferase: ubiG.

[C5 isoprenoid biosynthesis, non-mevalonate pathway (module M00096, partly present)]
(1) D-Glyceraldehyde 3-phosphate + Pyruvate <=> 1-Deoxy-D-xylulose 5-phosphate. Pyruvate + D-Glyceraldehyde 3-phosphate <=> 1-Deoxy-D-xylulose 5-phosphate + CO2 (R05636, EC 2.2.1.7). Catalysed by 1-deoxy-D-xylulose-5-phosphate synthase: GJ672_04360.
(2) 1-Deoxy-D-xylulose 5-phosphate <=> 2-C-Methyl-D-erythritol 4-phosphate. 2-C-Methyl-D-erythritol 4-phosphate + NADP+ <=> 1-Deoxy-D-xylulose 5-phosphate + NADPH + H+ (R05688, EC 1.1.1.267). Catalysed by 1-deoxy-D-xylulose-5-phosphate reductoisomerase: GJ672_04840.
(3) 2-C-Methyl-D-erythritol 4-phosphate <=> 4-(Cytidine 5'-diphospho)-2-C-methyl-D-erythritol. 2-C-Methyl-D-erythritol 4-phosphate + CTP <=> 4-(Cytidine 5'-diphospho)-2-C-methyl-D-erythritol + Diphosphate (R05633, EC 2.7.7.60). Catalysed by 2-C-methyl-D-erythritol 4-phosphate cytidylyltransferase: GJ672_04745.
(4) 4-(Cytidine 5'-diphospho)-2-C-methyl-D-erythritol <=> 2-Phospho-4-(cytidine 5'-diphospho)-2-C-methyl-D-erythritol. 4-(Cytidine 5'-diphospho)-2-C-methyl-D-erythritol + ATP <=> 2-Phospho-4-(cytidine 5'-diphospho)-2-C-methyl-D-erythritol + ADP (R05634, EC 2.7.1.148). Catalysed by 4-diphosphocytidyl-2-C-methyl-D-erythritol kinase: ispE (GJ672_07930).
(5) 2-Phospho-4-(cytidine 5'-diphospho)-2-C-methyl-D-erythritol <=> 2-C-Methyl-D-erythritol 2,4-cyclodiphosphate. 2-Phospho-4-(cytidine 5'-diphospho)-2-C-methyl-D-erythritol <=> 2-C-Methyl-D-erythritol 2,4-cyclodiphosphate + CMP (R05637, EC 4.6.1.12). Catalysed by 2-C-methyl-D-erythritol 2,4-cyclodiphosphate synthase: ispF (GJ672_04740).
(6) 2-C-Methyl-D-erythritol 2,4-cyclodiphosphate <=> 1-Hydroxy-2-methyl-2-butenyl 4-diphosphate. 2-C-Methyl-D-erythritol 2,4-cyclodiphosphate + 2 Reduced ferredoxin <=> 1-Hydroxy-2-methyl-2-butenyl 4-diphosphate + H2O + 2 Oxidized ferredoxin (R08689, EC 1.17.7.1). Catalysed by (E)-4-hydroxy-3-methylbut-2-enyl-diphosphate synthase: ispG (GJ672_04590). Alternatively: 1-Hydroxy-2-methyl-2-butenyl 4-diphosphate + H2O + Oxidized flavodoxin <=> 2-C-Methyl-D-erythritol 2,4-cyclodiphosphate + Reduced flavodoxin (R10859, EC 1.17.7.3). Catalysed by (E)-4-hydroxy-3-methylbut-2-enyl-diphosphate synthase: ispG.
(7) 1-Hydroxy-2-methyl-2-butenyl 4-diphosphate <=> Isopentenyl diphosphate. 1-Hydroxy-2-methyl-2-butenyl 4-diphosphate + 2 Reduced ferredoxin + 2 H+ <=> Isopentenyl diphosphate + 2 Oxidized ferredoxin + H2O (R05884, EC 1.17.7.4). Catalysed by 4-hydroxy-3-methylbut-2-en-1-yl diphosphate reductase: ispH (GJ672_07545).
(8) Isopentenyl diphosphate <=> Dimethylallyl diphosphate. Reaction R01123. No gene is listed for this step.

[Lysine biosynthesis, DAP aminotransferase pathway, aspartate => lysine (module M00527, partly present)]
(1) L-Aspartate <=> 4-Phospho-L-aspartate. Reaction R00480 (GJ672_04085), as in step 1 of module M00018.
(2) 4-Phospho-L-aspartate <=> L-Aspartate 4-semialdehyde. Reaction R02291 (asd), as in step 2 of module M00018.
(3) L-Aspartate 4-semialdehyde <=> (2S,4S)-4-Hydroxy-2,3,4,5-tetrahydrodipicolinate. L-Aspartate 4-semialdehyde + Pyruvate <=> (2S,4S)-4-Hydroxy-2,3,4,5-tetrahydrodipicolinate + H2O (R10147, EC 4.3.3.7). Catalysed by 4-hydroxy-tetrahydrodipicolinate synthase: GJ672_02150.
(4) (2S,4S)-4-Hydroxy-2,3,4,5-tetrahydrodipicolinate <=> 2,3,4,5-Tetrahydrodipicolinate. 2,3,4,5-Tetrahydrodipicolinate + NAD+ + H2O <=> (2S,4S)-4-Hydroxy-2,3,4,5-tetrahydrodipicolinate + NADH + H+ (R04198, EC 1.17.1.8). Catalysed by 4-hydroxy-tetrahydrodipicolinate reductase: dapB (GJ672_04905). Alternatively: 2,3,4,5-Tetrahydrodipicolinate + NADP+ + H2O <=> (2S,4S)-4-Hydroxy-2,3,4,5-tetrahydrodipicolinate + NADPH + H+ (R04199, EC 1.17.1.8). Catalysed by 4-hydroxy-tetrahydrodipicolinate reductase: dapB.
(5) 2,3,4,5-Tetrahydrodipicolinate <=> LL-2,6-Diaminoheptanedioate. Reaction R07613. No gene is listed for this step.
(6) LL-2,6-Diaminoheptanedioate <=> meso-2,6-Diaminoheptanedioate (R02735, EC 5.1.1.7). Catalysed by diaminopimelate epimerase: dapF (GJ672_00125).
(7) meso-2,6-Diaminoheptanedioate <=> L-Lysine. meso-2,6-Diaminoheptanedioate <=> L-Lysine + CO2 (R00451, EC 4.1.1.20). Catalysed by diaminopimelate decarboxylase: lysA (GJ672_00130).

[Tryptophan biosynthesis, chorismate => tryptophan (module M00023, partly present)]
(1) Chorismate <=> Anthranilate. Chorismate + Ammonia <=> Anthranilate + Pyruvate + H2O (R00985, EC 4.1.3.27). Catalysed by anthranilate synthase component I: GJ672_01755; anthranilate synthase component II: GJ672_01760. Alternatively: Chorismate + L-Glutamine <=> Anthranilate + Pyruvate + L-Glutamate (R00986, EC 4.1.3.27). Catalysed by anthranilate synthase component I: GJ672_01755; anthranilate synthase component II: GJ672_01760.
(2) Anthranilate <=> N-(5-Phospho-D-ribosyl)anthranilate. Reaction R01073. No gene is listed for this step.
(3) N-(5-Phospho-D-ribosyl)anthranilate <=> 1-(2-Carboxyphenylamino)-1-deoxy-D-ribulose 5-phosphate (R03509, EC 5.3.1.24). Catalysed by phosphoribosylanthranilate isomerase: GJ672_07305.
(4) 1-(2-Carboxyphenylamino)-1-deoxy-D-ribulose 5-phosphate <=> Indoleglycerol phosphate. 1-(2-Carboxyphenylamino)-1-deoxy-D-ribulose 5-phosphate <=> Indoleglycerol phosphate + CO2 + H2O (R03508, EC 4.1.1.48). Catalysed by indole-3-glycerol phosphate synthase: trpC (GJ672_01770).
(5) Indoleglycerol phosphate <=> L-Tryptophan. L-Serine + Indoleglycerol phosphate <=> L-Tryptophan + D-Glyceraldehyde 3-phosphate + H2O (R02722, EC 4.2.1.20). Catalysed by tryptophan synthase alpha chain: GJ672_07295; tryptophan synthase beta chain: trpB (GJ672_07300); tryptophan synthase beta chain: GJ672_06540.

[Ornithine-ammonia cycle (module M00978, partly present)]
(1) Ammonia <=> L-Glutamine. ATP + L-Glutamate + Ammonia <=> ADP + Orthophosphate + L-Glutamine (R00253, EC 6.3.1.2). Catalysed by glutamine synthetase: GJ672_00040.
(2) L-Glutamine <=> Carbamoyl phosphate. 2 ATP + L-Glutamine + HCO3- + H2O <=> 2 ADP + Orthophosphate + L-Glutamate + Carbamoyl phosphate (R00575, EC 6.3.5.5). Catalysed by carbamoyl-phosphate synthase large subunit: carB (GJ672_03035); carbamoyl-phosphate synthase small subunit: carA (GJ672_03030).
(3) Carbamoyl phosphate <=> L-Citrulline. Carbamoyl phosphate + L-Ornithine <=> Orthophosphate + L-Citrulline (R01398, EC 2.1.3.3). Catalysed by ornithine carbamoyltransferase: argF (GJ672_07430).
(4) L-Citrulline <=> N-(L-Arginino)succinate. ATP + L-Citrulline + L-Aspartate <=> AMP + Diphosphate + N-(L-Arginino)succinate (R01954, EC 6.3.4.5). Catalysed by argininosuccinate synthase: GJ672_02430.
(5) N-(L-Arginino)succinate <=> L-Arginine. N-(L-Arginino)succinate <=> Fumarate + L-Arginine (R01086, EC 4.3.2.1). Catalysed by argininosuccinate lyase: argH (GJ672_00145).
(6) L-Arginine <=> CO2 + Ammonia. Reaction R13308. No gene is listed for this step.

[Pantothenate biosynthesis, valine/L-aspartate => pantothenate (module M00119, partly present)]
(1) L-Valine <=> 3-Methyl-2-oxobutanoic acid. Reaction R01214 (GJ672_00800), as in step 5 of module M00019.
(2) 3-Methyl-2-oxobutanoic acid <=> 2-Dehydropantoate. 5,10-Methylenetetrahydrofolate + 3-Methyl-2-oxobutanoic acid + H2O <=> Tetrahydrofolate + 2-Dehydropantoate (R01226, EC 2.1.2.11). Catalysed by 3-methyl-2-oxobutanoate hydroxymethyltransferase: panB (GJ672_02615).
(3) 2-Dehydropantoate <=> (R)-Pantoate. Reaction R02472. No gene is listed for this step.
(4) New starting compound: L-Aspartate <=> beta-Alanine. L-Aspartate <=> beta-Alanine + CO2 (R00489, EC 4.1.1.11). Catalysed by aspartate 1-decarboxylase: GJ672_05095.
(5) (R)-Pantoate + beta-Alanine <=> Pantothenate. ATP + (R)-Pantoate + beta-Alanine <=> AMP + Diphosphate + Pantothenate (R02473, EC 6.3.2.1). Catalysed by pantoate--beta-alanine ligase: GJ672_02620.

[C10-C20 isoprenoid biosynthesis, bacteria (module M00364, partly present)]
(1) Dimethylallyl diphosphate + Isopentenyl diphosphate <=> Geranyl diphosphate. Dimethylallyl diphosphate + Isopentenyl diphosphate <=> Diphosphate + Geranyl diphosphate (R01658, EC 2.5.1.1). Catalysed by farnesyl diphosphate synthase: ispA (GJ672_07395).
(2) Geranyl diphosphate + Isopentenyl diphosphate <=> trans,trans-Farnesyl diphosphate. Geranyl diphosphate + Isopentenyl diphosphate <=> Diphosphate + trans,trans-Farnesyl diphosphate (R02003, EC 2.5.1.10). Catalysed by farnesyl diphosphate synthase: ispA.
(3) trans,trans-Farnesyl diphosphate + Isopentenyl diphosphate <=> Geranylgeranyl diphosphate. Reaction R02061. No gene is listed for this step.

[Zeaxanthin biosynthesis, lycopene => beta-carotene => zeaxanthin (module M01045, partly present)]
(1) Lycopene <=> gamma-Carotene (R05341, EC 5.5.1.19). Catalysed by lycopene beta-cyclase: GJ672_05085.
(2) gamma-Carotene <=> beta-Carotene (R03824, EC 5.5.1.19). Catalysed by lycopene beta-cyclase: GJ672_05085.
(3) beta-Carotene <=> beta-Cryptoxanthin. Reaction R07558. No gene is listed for this step.
(4) beta-Cryptoxanthin <=> Zeaxanthin. Reaction R07559. No gene is listed for this step.

[Further reactions]
Acetyl-CoA <=> Acetoacetyl-CoA. 2 Acetyl-CoA <=> CoA + Acetoacetyl-CoA (R00238, EC 2.3.1.9). Catalysed by acetyl-CoA C-acetyltransferase: GJ672_02100, GJ672_05690.
trans-Anhydromevalonate 5-phosphate <=> Isopentenyl phosphate. trans-Anhydromevalonate 5-phosphate <=> Isopentenyl phosphate + CO2 (R12895, EC 4.1.1.126). Catalysed by flavin prenyltransferase: GJ672_08610.
2-Phosphoglycolate <=> Glycolate. 2-Phosphoglycolate + H2O <=> Glycolate + Orthophosphate (R01334, EC 3.1.3.18). Catalysed by phosphoglycolate phosphatase: GJ672_01750.
Glycolate + Oxygen <=> Glyoxylate + Hydrogen peroxide (R00475, EC 1.1.3.15). Catalysed by glycolate dehydrogenase FAD-linked subunit: GJ672_06055; glycolate dehydrogenase FAD-binding subunit: glcE (GJ672_06060); glycolate dehydrogenase iron-sulfur subunit: glcF (GJ672_06065).
Glycine <=> L-Serine. 5,10-Methylenetetrahydrofolate + Glycine + H2O <=> Tetrahydrofolate + L-Serine (R00945, EC 2.1.2.1). Catalysed by glycine hydroxymethyltransferase: GJ672_02320.
Hydroxypyruvate <=> D-Glycerate. D-Glycerate + NAD+ <=> Hydroxypyruvate + NADH + H+ (R01388, EC 1.1.1.29). Catalysed by glycerate dehydrogenase: GJ672_04405.
Glycine <=> Ammonia. Glycine + Tetrahydrofolate + NAD+ <=> 5,10-Methylenetetrahydrofolate + Ammonia + CO2 + NADH + H+ (R01221, EC 1.4.1.27). Catalysed by dihydrolipoyl dehydrogenase: lpdA (GJ672_00200), lpdA (GJ672_00450); glycine cleavage system H protein: gcvH (GJ672_09195).
Demethylmenaquinol <=> Menaquinol. Demethylmenaquinol + S-Adenosyl-L-methionine <=> Menaquinol + S-Adenosyl-L-homocysteine (R09736, EC 2.1.1.163). Catalysed by demethylmenaquinone methyltransferase / 2-methoxy-6-polyprenyl-1,4-benzoquinol methylase: GJ672_00095.
D-Fructose 6-phosphate <=> D-Mannose 6-phosphate. D-Mannose 6-phosphate <=> D-Fructose 6-phosphate (R00772, EC 5.3.1.8). Catalysed by mannose-1-phosphate guanylyltransferase / mannose-6-phosphate isomerase: GJ672_08170.
D-Mannose 6-phosphate <=> D-Mannose 1-phosphate (R01818, EC 5.4.2.8). Catalysed by phosphomannomutase: GJ672_09185; phosphomannomutase / phosphoglucomutase: GJ672_01080.
